A KEGG organism pathway
Organism: Pseudomonas sp. HS6 (Prokaryotes > Bacteria > other Gammaproteobacteria > Pseudomonas)
The steps and any description are KEGG's general ones. This genome's genes are matched to them by orthology.

[Genes]
- JJN09_03330: type III PLP-dependent enzyme [K01581; EC 4.1.1.17]
- petA (JJN09_28520): ubiquinol-cytochrome c reductase iron-sulfur subunit [K00411; EC 7.1.1.8]

The pathway described above: Efferocytosis - Pseudomonas sp. HS6
KEGG pathway pshs04148
Class: Cellular Processes > Transport and catabolism
